baumannoferrin biosynthesis in an organism or community that the file does not name
Subsystem of Prokaryote_Universal (emmamglass/reconstructor), a genome-scale metabolic model of an organism or community that the file does not name. It holds 8 reactions.
The model file names no subsystems; reactions are grouped by the subsystem or pathway that their identifiers have in BiGG, VMH, KEGG or MetaCyc, so a group may be only a fragment of its pathway.

reaction | equation | compartment | EC | gene rule | PMID
rxn43846_c | (2E)-Decenoyl-CoA + N-(3-aminopropyl)hydroxylamine <-> CoA + N3-dec-2-enoyl-N3-hydroxy-1,3-diaminopropane | cytosol | - | - | -
rxn47068_c | ATP + Citrate + N3-dec-2-enoyl-N3-hydroxy-1,3-diaminopropane -> PPi + AMP + 2 H+ + N1-citryl-N3-dec-2-enoyl-N3-hydroxy-1,3-diaminopropane | cytosol | - | - | -
rxn41590_c | ATP + L-2,4-Diaminobutyrate + N1-citryl-N3-dec-2-enoyl-N3-hydroxy-1,3-diaminopropane -> PPi + AMP + 2 H+ + N5-2,4-diaminobutanoate-N1-citryl-N3-dec-2-enoyl-N3-hydroxy-1,3-diaminopropane | cytosol | - | - | -
rxn44367_c | ATP + 2-Oxoglutarate + N5-2,4-diaminobutanoate-N1-citryl-N3-dec-2-enoyl-N3-hydroxy-1,3-diaminopropane -> PPi + AMP + 2 H+ + baumannoferrin A | cytosol | - | - | -
rxn45326_c | Decanoyl-CoA + N-(3-aminopropyl)hydroxylamine <-> CoA + N3-decanoyl-N3-hydroxy-1,3-diaminopropane | cytosol | - | - | -
rxn48383_c | ATP + Citrate + N3-decanoyl-N3-hydroxy-1,3-diaminopropane -> PPi + AMP + 2 H+ + N1-citryl-N3-decanoyl-N3-hydroxy-1,3-diaminopropane | cytosol | - | - | -
rxn42563_c | ATP + L-2,4-Diaminobutyrate + N1-citryl-N3-decanoyl-N3-hydroxy-1,3-diaminopropane -> PPi + AMP + 2 H+ + N5-2,4-diaminobutanoate-N1-citryl-N3-decanoyl-N3-hydroxy-1,3-diaminopropane | cytosol | - | - | -
rxn45053_c | ATP + 2-Oxoglutarate + N5-2,4-diaminobutanoate-N1-citryl-N3-decanoyl-N3-hydroxy-1,3-diaminopropane -> PPi + AMP + 2 H+ + baumannoferrin B | cytosol | - | - | -